Drug metabolism in Acinetobacter sp SH024
Subsystem of AGORA2 Acinetobacter sp SH024, a genome-scale metabolic model of Acinetobacter sp SH024, version 2.01. It holds 6 reactions and 2 genes.

- O2 [periplasm] + R788 (Fostamatinib) [periplasm] -> CO2 [periplasm] + H+ [cytosol] + phosphate [cytosol] + R406 [periplasm]. Glycerone Phosphate Phosphohydrolase (Fostamatinib), periplasmatic, no gene assigned.
- Chloramphenicol + H+ + NADPH <-> H2O + NADP+ + Nitrosochloramphenicol in the cytosol. Chloramphenicol Microbiota nitroreduction, encoded by 575565.3.1650.peg or 575565.3.3110.peg.
- Clonazepam + 3 H+ + 3 NADPH <-> 7-Aminoclonazepam + 2 H2O + 3 NADP+ in the cytosol. Clonazepam Microbiota nitroreduction, encoded by 575565.3.1650.peg or 575565.3.3110.peg.
- ATP [cytosol] + H2O [cytosol] + potassium [periplasm] -> ADP [cytosol] + H+ [periplasm] + potassium [cytosol] + phosphate [cytosol]. H+/K+ Gastric/Non-Gastric P-ATPase And ABC ATPase, periplasmatic (EC 3.6.3.10, 3.6.3.12), no gene assigned.
- 3 H+ + 3 NADPH + Nitrazepam, Benzalin, Neozepam <-> 7-Amino Nitrozepam + 2 H2O + 3 NADP+ in the cytosol. Nitrazepam Microbiota nitroreduction, encoded by 575565.3.1650.peg or 575565.3.3110.peg.
- 2 H+ [periplasm] + NADH [cytosol] + NADP+ [cytosol] -> 2 H+ [cytosol] + NAD+ [cytosol] + NADPH [cytosol]. NAD(P) transhydrogenase, periplasmatic (EC 1.6.1.1), no gene assigned.